Lactobacillus delbrueckii subsp. delbrueckii DSM 20074 = JCM 1012 (Tjmoutinho/Lactobacillus): Pyrimidine metabolism
Organism: Lactobacillus delbrueckii subsp. delbrueckii DSM 20074 = JCM 1012
35 reactions and 36 genes.
The model file names no subsystems; reactions are grouped by the subsystem or pathway that their identifiers have in BiGG, VMH, KEGG or MetaCyc, so a group may be only a fragment of its pathway.

reaction | equation | compartment | EC | gene rule | PMID
ATP:CMP phosphotransferase | ATP + CMP + H+ <=> ADP + CDP | cytosol | 2.7.4.14, 2.7.4.25 | 1423823_._3_._peg_._547 | -
ATP:dCMP phosphotransferase | ATP + H+ + dCMP <=> ADP + dCDP | cytosol | 2.7.4.14, 2.7.4.25 | 1423823_._3_._peg_._547 | -
dCMP aminohydrolase | H2O + H+ + dCMP => NH3 + dUMP | cytosol | 3.5.4.12 | 1423823_._3_._peg_._822 | -
ATP:deoxyuridine 5'-phosphotransferase | ATP + Deoxyuridine <=> ADP + H+ + dUMP | cytosol | 2.7.1.21 | 1423823_._3_._peg_._592 | -
dCTP aminohydrolase (dUMP-forming) | 2 H2O + dCTP <=> PPi + NH3 + H+ + dUMP | cytosol | 3.5.4.30 | 1423823_._3_._peg_._1379 | -
ATP:dUMP phosphotransferase | ATP + H+ + dUMP <=> ADP + dUDP | cytosol | 2.7.4.4, 2.7.4.9 | 1423823_._3_._peg_._37 | -
5,10-Methylenetetrahydrofolate:dUMP C-methyltransferase | 5-10-Methylenetetrahydrofolate + dUMP => dTMP + Dihydrofolate | cytosol | 2.1.1.45 | 1423823_._3_._peg_._1466 | -
ATP:thymidine 5'-phosphotransferase | ATP + Thymidine <=> ADP + H+ + dTMP | cytosol | 2.7.1.21 | 1423823_._3_._peg_._592 | -
ATP:dTMP phosphotransferase | ATP + H+ + dTMP <=> ADP + dTDP | cytosol | 2.7.4.12, 2.7.4.13, 2.7.4.9 | 1423823_._3_._peg_._1558 | -
Orotidine-5'-phosphate:diphosphate phospho-alpha-D-ribosyl-transferase | PRPP + Orotate => PPi + H+ + Orotidylic acid | cytosol | 2.4.2.10 | 1423823_._3_._peg_._744 or 1423823_._3_._peg_._8 | -
orotidine-5'-phosphate carboxy-lyase (UMP-forming) | H+ + Orotidylic acid => CO2 + UMP | cytosol | 4.1.1.23 | 1423823_._3_._peg_._743 | -
GTP:uridine 5'-phosphotransferase | GTP + Uridine <=> GDP + H+ + UMP | cytosol | 2.7.1.48 | 1423823_._3_._peg_._210 or 1423823_._3_._peg_._211 | -
ATP:UMP phosphotransferase | ATP + H+ + UMP <=> ADP + UDP | cytosol | 2.7.4.14, 2.7.4.22, 2.7.4.4 | 1423823_._3_._peg_._1671 or 1423823_._3_._peg_._37 | -
ATP:uridine 5'-phosphotransferase | ATP + Uridine <=> ADP + H+ + UMP | cytosol | 2.7.1.48 | 1423823_._3_._peg_._210 or 1423823_._3_._peg_._211 | -
ITP:uridine 5'-phosphotransferase | ITP + Uridine <=> H+ + IDP + UMP | cytosol | 2.7.1.48 | 1423823_._3_._peg_._210 or 1423823_._3_._peg_._211 | -
ITP:cytidine 5'-phosphotransferase | ITP + Cytidine <=> CMP + H+ + IDP | cytosol | 2.7.1.48 | 1423823_._3_._peg_._547 | -
(S)-Dihydroorotate amidohydrolase | H2O + S-Dihydroorotate <=> H+ + N-Carbamoyl-L-aspartate | cytosol | 3.5.2.3 | 1423823_._3_._peg_._135 | -
GTP:cytidine 5'-phosphotransferase | GTP + Cytidine <=> GDP + CMP + H+ | cytosol | 2.7.1.-, 2.7.1.48 | 1423823_._3_._peg_._210 or 1423823_._3_._peg_._211 | -
2',3'-Cyclic CMP 3'-nucleotidohydrolase | H2O + 2',3'-Cyclic CMP => H+ + 3'-CMP | cytosol | 3.1.4.16 | 1423823_._3_._peg_._480 | -
2',3'-Cyclic UMP 3'-nucleotidohydrolase | H2O + 2',3'-Cyclic UMP => H+ + 3'-UMP | cytosol | 3.1.4.16 | 1423823_._3_._peg_._480 | -
UTP:L-glutamine amido-ligase (ADP-forming) | H2O + ATP + L-Glutamine + UTP => ADP + Phosphate + L-Glutamate + CTP + 2 H+ | cytosol | 6.3.4.2 | 1423823_._3_._peg_._1142 or (1423823_._3_._peg_._1854 or 1423823_._3_._peg_._1855) | -
2'-Deoxyuridine 5'-triphosphate:oxydized-thioredoxin 2'-oxidoreductase | CTP + trdrd => H2O + dCTP + trdox | cytosol | 1.17.4.2 | 1423823_._3_._peg_._1148 | -
NADPH:oxidized-thioredoxin oxidoreductase | NADPH + H+ + trdox <=> NADP + trdrd | cytosol | 1.6.4.5, 1.8.1.9 | 1423823_._3_._peg_._180 or 1423823_._3_._peg_._936 | -
2'-Deoxyuridine 5'-triphosphate:oxydized-thioredoxin 2'-oxidoreductase | UTP + trdrd => H2O + dUTP + trdox | cytosol | 1.17.4.2 | 1423823_._3_._peg_._1148 | -
dUTP nucleotidohydrolase | H2O + dUTP => PPi + 2 H+ + dUMP | cytosol | 3.6.1.19, 3.6.1.23 | 1423823_._3_._peg_._1610 or 1423823_._3_._peg_._962 | -
UTP:ammonia ligase(ADP-forming) | ATP + NH3 + UTP <=> ADP + Phosphate + CTP + 2 H+ | cytosol | 6.3.4.2 | 1423823_._3_._peg_._1142 or (1423823_._3_._peg_._1854 or 1423823_._3_._peg_._1855) | -
hydrogen-carbonate:L-glutamine amido-ligase (ADP-forming, carbamate-phosphorylating) | H2O + 2 ATP + L-Glutamine + H2CO3 => 2 ADP + Phosphate + L-Glutamate + 2 H+ + Carbamoylphosphate | cytosol | 6.3.5.5 | (1423823_._3_._peg_._146 or 1423823_._3_._peg_._718) and (1423823_._3_._peg_._147 or 1423823_._3_._peg_._719) | -
Carbamoyl-phosphate:L-aspartate carbamoyltransferase | L-Aspartate + Carbamoylphosphate => Phosphate + H+ + N-Carbamoyl-L-aspartate | cytosol | 2.1.3.2 | 1423823_._3_._peg_._136 | -
ATP:cytidine 5'-phosphotransferase | ATP + Cytidine <=> ADP + CMP + H+ | cytosol | 2.7.1.-, 2.7.1.213, 2.7.1.48 | 1423823_._3_._peg_._210 or 1423823_._3_._peg_._211 | -
UTP:cytidine 5'-phosphotransferase | UTP + Cytidine <=> UDP + CMP + H+ | cytosol | 2.7.1.48 | 1423823_._3_._peg_._210 or 1423823_._3_._peg_._211 | -
Deoxycytidine aminohydrolase | H2O + H+ + Deoxycytidine => NH3 + Deoxyuridine | cytosol | 3.5.4.14, 3.5.4.5 | 1423823_._3_._peg_._1379 or 1423823_._3_._peg_._28 | -
Cytidine aminohydrolase | H2O + H+ + Cytidine => NH3 + Uridine | cytosol | 3.5.4.5 | 1423823_._3_._peg_._1379 or 1423823_._3_._peg_._28 | -
Uridine:phosphate alpha-D-ribosyltransferase | Phosphate + Uridine <=> Uracil + Ribose 1-phosphate | cytosol | 2.4.2.2, 2.4.2.3 | 1423823_._3_._peg_._1313 or 1423823_._3_._peg_._1314 | -
uracil hydro-lyase (adding D-ribose 5-phosphate;pseudouridine-5'-phosphate-forming) | Uracil + ribose-5-phosphate => H2O + Pseudouridine 5'-phosphate | cytosol | 3.2.-.-, 4.2.1.70 | 1423823_._3_._peg_._148 and 1423823_._3_._peg_._550 and 1423823_._3_._peg_._619 | -
UMP:diphosphate phospho-alpha-D-ribosyltransferase | Uracil + PRPP => PPi + H+ + UMP | cytosol | 2.4.2.9 | 1423823_._3_._peg_._1565 and 1423823_._3_._peg_._596 | -